# Metabolic pathways - Sutcliffiella horikoshii (part 6 of 8)
KEGG pathway bhk01100
Organism: Sutcliffiella horikoshii (Prokaryotes > Bacteria > Bacilli > Sutcliffiella)
Genes are placed on KEGG's reference pathway by orthology. The organism may not use every step.

Further reactions:
* 2-Oxoadipate <=> Glutaryl-CoA. 2-Oxoadipate + CoA + NAD+ <=> Glutaryl-CoA + CO2 + NADH + H+ (R01933, EC 1.2.1.-). Catalysed by dihydrolipoyl dehydrogenase: B4U37_09080, B4U37_11705, B4U37_14085; 2-oxoglutarate dehydrogenase E2 component (dihydrolipoamide succinyltransferase): B4U37_04030.
* Cadaverine <=> N-Hydroxycadaverine. Cadaverine + FADH2 + Oxygen <=> N-Hydroxycadaverine + FAD + H2O (R13598, EC 1.14.13.-). Catalysed by putrescine/cadaverine/1,3-diaminopropane N-hydroxylase: B4U37_14820.
* Malonyl-[acyl-carrier protein] + Hexadecanoyl-[acp] <=> 3-Oxostearoyl-[acp]. Hexadecanoyl-[acp] + Malonyl-[acyl-carrier protein] <=> 3-Oxostearoyl-[acp] + Acyl-carrier protein + CO2 (R07762, EC 2.3.1.179). Catalysed by 3-oxoacyl-[acyl-carrier-protein] synthase II: B4U37_06995.
* 3-Oxostearoyl-[acp] <=> (3R)-3-Hydroxyoctadecanoyl-[acyl-carrier protein]. 3-Oxostearoyl-[acp] + NADPH + H+ <=> (3R)-3-Hydroxyoctadecanoyl-[acyl-carrier protein] + NADP+ (R07763, EC 1.1.1.100). Catalysed by 3-oxoacyl-[acyl-carrier protein] reductase: B4U37_02735, B4U37_06675, B4U37_08135, B4U37_09795, B4U37_10280, fabG.
* (3R)-3-Hydroxyoctadecanoyl-[acyl-carrier protein] <=> (2E)-Octadecenoyl-[acp]. (3R)-3-Hydroxyoctadecanoyl-[acyl-carrier protein] <=> (2E)-Octadecenoyl-[acp] + H2O (R07764, EC 2.3.1.-, 4.2.1.-). Catalysed by 3-hydroxyacyl-[acyl-carrier-protein] dehydratase: B4U37_20150.
* (2E)-Octadecenoyl-[acp] <=> Octadecanoyl-[acyl-carrier protein]. (2E)-Octadecenoyl-[acp] + NADH + H+ <=> Octadecanoyl-[acyl-carrier protein] + NAD+ (R07765, EC 1.3.1.9). Catalysed by enoyl-[acyl-carrier protein] reductase I: B4U37_07220; enoyl-[acyl-carrier protein] reductase II: B4U37_11750.
* Octanoic acid <=> [Lipoyl-carrier protein E2]-N6-octanoyl-L-lysine. ATP + Octanoic acid + Lipoyl-carrier protein E2 <=> [Lipoyl-carrier protein E2]-N6-octanoyl-L-lysine + AMP + Diphosphate (R12429, EC 6.3.1.20). Catalysed by lipoate---protein ligase: B4U37_06535.
* Retinol <=> Retinal. Retinol + NAD+ <=> Retinal + NADH + H+ (R02124, EC 1.1.1.1). Catalysed by S-(hydroxymethyl)glutathione dehydrogenase / alcohol dehydrogenase: B4U37_03370.
* CoA <=> Acyl-carrier protein. CoA + Apo-[acyl-carrier protein] <=> Adenosine 3',5'-bisphosphate + Acyl-carrier protein (R01625, EC 2.7.8.7). Catalysed by holo-[acyl-carrier protein] synthase: B4U37_01425.
* Butanoyl-CoA <=> Acetoacetyl-CoA. Butanoyl-CoA + Acetoacetate <=> Butanoic acid + Acetoacetyl-CoA (R01365, EC 2.8.3.9). Catalysed by acetate CoA/acetoacetate CoA-transferase alpha subunit: B4U37_11950; acetate CoA/acetoacetate CoA-transferase beta subunit: B4U37_11945.
* Acetoacetyl-CoA <=> Acetoacetate. Succinyl-CoA + Acetoacetate <=> Succinate + Acetoacetyl-CoA (R00410, EC 2.8.3.5). Catalysed by 3-oxoacid CoA-transferase subunit A: B4U37_13425; 3-oxoacid CoA-transferase subunit B: B4U37_13420.
* Acetoacetyl-CoA <=> Acetoacetate. Acetoacetyl-CoA + Acetate <=> Acetoacetate + Acetyl-CoA (R01359, EC 2.8.3.8). Catalysed by acetate CoA/acetoacetate CoA-transferase alpha subunit: B4U37_11950; acetate CoA/acetoacetate CoA-transferase beta subunit: B4U37_11945.
* Acetoacetyl-CoA <=> (S)-3-Hydroxybutanoyl-CoA. (S)-3-Hydroxybutanoyl-CoA + NADP+ <=> Acetoacetyl-CoA + NADPH + H+ (R01976, EC 1.1.1.157). Catalysed by 3-hydroxybutyryl-CoA dehydrogenase: B4U37_11770, B4U37_20570.
* (R)-3-Hydroxybutanoyl-CoA <=> Poly-beta-hydroxybutyrate. n (R)-3-Hydroxybutanoyl-CoA <=> Poly-beta-hydroxybutyrate + n CoA (R04254, EC 2.3.1.304). Catalysed by poly[(R)-3-hydroxyalkanoate] polymerase subunit PhaC: B4U37_17930.
* Propanoyl-CoA <=> Propanoyl phosphate. Propanoyl-CoA + Orthophosphate <=> Propanoyl phosphate + CoA (R00921, EC 2.3.1.8). Catalysed by phosphate acetyltransferase: B4U37_20665; putative phosphotransacetylase: B4U37_21100.
* Propanoyl-CoA <=> 2-Methylacetoacetyl-CoA. Propanoyl-CoA + Acetyl-CoA <=> CoA + 2-Methylacetoacetyl-CoA (R00927, EC 2.3.1.16). Catalysed by acetyl-CoA acyltransferase: B4U37_08505, B4U37_18585.
* Propanoyl-CoA <=> Enzyme N6-(S-propyldihydrolipoyl)lysine. Propanoyl-CoA + Enzyme N6-(dihydrolipoyl)lysine <=> CoA + Enzyme N6-(S-propyldihydrolipoyl)lysine (R10998, EC 2.3.1.168). Catalysed by 2-oxoisovalerate dehydrogenase E2 component (dihydrolipoyl transacylase): B4U37_11710, B4U37_14070.
* L-Glutamate <=> L-Glutamine. L-Glutamine + H2O <=> L-Glutamate + Ammonia (R00256, EC 3.5.1.2, 6.3.5.5). Catalysed by glutaminase: B4U37_09200; carbamoyl-phosphate synthase large subunit: B4U37_09615, B4U37_11320; carbamoyl-phosphate synthase small subunit: B4U37_09610, B4U37_11325; phosphoribosylformylglycinamidine synthase subunit PurQ / glutaminase: B4U37_02310.
* 2-Oxoglutaramate <=> 2-Oxoglutarate. 2-Oxoglutaramate + H2O <=> 2-Oxoglutarate + Ammonia (R00269, EC 3.5.1.3). Catalysed by omega-amidase: B4U37_07775.
* 2-Oxoglutarate <=> L-Glutamate. 2 L-Glutamate + NADP+ <=> L-Glutamine + 2-Oxoglutarate + NADPH + H+ (R00114, EC 1.4.1.13). Catalysed by glutamate synthase (NADPH) large chain: B4U37_05250.
* L-Glutamate <=> (S)-1-Pyrroline-5-carboxylate. (S)-1-Pyrroline-5-carboxylate + NAD+ + 2 H2O <=> L-Glutamate + NADH + H+ (R00707, EC 1.2.1.88). Catalysed by 1-pyrroline-5-carboxylate dehydrogenase: B4U37_02395.
* 2-Oxoglutarate <=> L-Glutamate. L-Glutamate + NAD+ + H2O <=> 2-Oxoglutarate + Ammonia + NADH + H+ (R00243, EC 1.4.1.2, 1.4.1.3). Catalysed by glutamate dehydrogenase: B4U37_12955; glutamate dehydrogenase (NAD(P)+): B4U37_19745.
* (4R)-4-Hydroxy-2-oxoglutarate <=> L-erythro-4-Hydroxyglutamate. L-erythro-4-Hydroxyglutamate + 2-Oxoglutarate <=> (4R)-4-Hydroxy-2-oxoglutarate + L-Glutamate (R05052, EC 2.6.1.1). Catalysed by aspartate aminotransferase: B4U37_12620.
* L-erythro-4-Hydroxyglutamate <=> L-1-Pyrroline-3-hydroxy-5-carboxylate. L-1-Pyrroline-3-hydroxy-5-carboxylate + NAD+ + 2 H2O <=> L-erythro-4-Hydroxyglutamate + NADH + H+ (R04444, EC 1.2.1.88). Catalysed by 1-pyrroline-5-carboxylate dehydrogenase: B4U37_02395.
* L-erythro-4-Hydroxyglutamate <=> L-1-Pyrroline-3-hydroxy-5-carboxylate. L-1-Pyrroline-3-hydroxy-5-carboxylate + NADP+ + 2 H2O <=> L-erythro-4-Hydroxyglutamate + NADPH + H+ (R04445, EC 1.2.1.88). Catalysed by 1-pyrroline-5-carboxylate dehydrogenase: B4U37_02395.
* L-erythro-4-Hydroxyglutamate <=> L-4-Hydroxyglutamate semialdehyde. L-erythro-4-Hydroxyglutamate + NADH + H+ <=> L-4-Hydroxyglutamate semialdehyde + NAD+ + H2O (R05051, EC 1.2.1.88). Catalysed by 1-pyrroline-5-carboxylate dehydrogenase: B4U37_02395.
* (4R)-4-Hydroxy-2-oxoglutarate <=> L-erythro-4-Hydroxyglutamate. D-Aspartate + (4R)-4-Hydroxy-2-oxoglutarate <=> Oxaloacetate + L-erythro-4-Hydroxyglutamate (R05053, EC 2.6.1.21). Catalysed by D-alanine transaminase: B4U37_11205.
* Glyoxylate <=> Glycolate. Glycolate + Acceptor <=> Glyoxylate + Reduced acceptor (R00476, EC 1.1.99.14). Catalysed by glycolate dehydrogenase FAD-linked subunit: B4U37_04430; glycolate dehydrogenase iron-sulfur subunit: B4U37_04425.
* Glycine <=> L-2-Amino-3-oxobutanoic acid. Acetyl-CoA + Glycine <=> CoA + L-2-Amino-3-oxobutanoic acid (R00371, EC 2.3.1.29). Catalysed by glycine C-acetyltransferase: B4U37_10355.
* Glycine <=> L-Threonine. L-Threonine <=> Glycine + Acetaldehyde (R00751, EC 4.1.2.48). Catalysed by threonine aldolase: B4U37_11380.
* L-Threonine <=> L-2-Amino-3-oxobutanoic acid. L-Threonine + NAD+ <=> L-2-Amino-3-oxobutanoic acid + NADH + H+ (R01465, EC 1.1.1.103). Catalysed by threonine 3-dehydrogenase: B4U37_10350.
* (S)-Lactate <=> Acetate. (S)-Lactate + Oxygen <=> Acetate + CO2 + H2O (R00319, EC 1.13.12.4). Catalysed by lactate 2-monooxygenase: B4U37_21375.
* Acetate <=> Acetyl adenylate. ATP + Acetate <=> Diphosphate + Acetyl adenylate (R00316, EC 6.2.1.1). Catalysed by acetyl-CoA synthetase: B4U37_16890, B4U37_16985.
* Acetyl adenylate <=> Acetyl-CoA. Acetyl adenylate + CoA <=> AMP + Acetyl-CoA (R00236, EC 6.2.1.1). Catalysed by acetyl-CoA synthetase: B4U37_16890, B4U37_16985.
* Acetaldehyde <=> Acetate. Acetaldehyde + NAD+ + H2O <=> Acetate + NADH + H+ (R00710, EC 1.2.1.3). Catalysed by aldehyde dehydrogenase (NAD+): B4U37_04090, B4U37_11775.
* Acetaldehyde <=> Acetate. Acetaldehyde + NADP+ + H2O <=> Acetate + NADPH + H+ (R00711, EC 1.2.1.-). Catalysed by aldehyde dehydrogenase: B4U37_11430.
* Pyruvate <=> (S)-Lactate. (S)-Lactate + NAD+ <=> Pyruvate + NADH + H+ (R00703, EC 1.1.1.27). Catalysed by L-lactate dehydrogenase: B4U37_14945.
* Pyruvate <=> L-Cysteine. L-Cysteine + H2O <=> Hydrogen sulfide + Pyruvate + Ammonia (R00782, EC 4.4.1.1, 4.4.1.13). Catalysed by cysteine-S-conjugate beta-lyase: B4U37_01240; cysteine-S-conjugate beta-lyase: B4U37_02515, B4U37_18065; cystathionine gamma-lyase / homocysteine desulfhydrase: B4U37_15535.
* L-Cystine <=> Thiocysteine. L-Cystine + H2O <=> Pyruvate + Ammonia + Thiocysteine (R02408, EC 4.4.1.1, 4.4.1.13). Catalysed by cysteine-S-conjugate beta-lyase: B4U37_01240; cysteine-S-conjugate beta-lyase: B4U37_02515, B4U37_18065; cystathionine gamma-lyase / homocysteine desulfhydrase: B4U37_15535.
* L-Cysteate <=> 3-Sulfopyruvate. L-Cysteate + 2-Oxoglutarate <=> 3-Sulfopyruvate + L-Glutamate (R02433, EC 2.6.1.1). Catalysed by aspartate aminotransferase: B4U37_12620.
* Pyruvate <=> D-Alanine. D-Alanine + 2-Oxoglutarate <=> Pyruvate + D-Glutamate (R01148, EC 2.6.1.21). Catalysed by D-alanine transaminase: B4U37_11205.
* D-Alanine <=> D-Alanyl-D-alanine. ATP + 2 D-Alanine <=> ADP + Orthophosphate + D-Alanyl-D-alanine (R01150, EC 6.3.2.4). Catalysed by D-alanine-D-alanine ligase: B4U37_01385.
* Pyruvate <=> D-Alanine. D-Amino acid + Pyruvate <=> 2-Oxo acid + D-Alanine (R01344, EC 2.6.1.21). Catalysed by D-alanine transaminase: B4U37_11205.
* Pyruvate <=> Mercaptopyruvate. Mercaptopyruvate + Thioredoxin <=> Hydrogen sulfide + Pyruvate + Thioredoxin disulfide (R03105, EC 2.8.1.2). Catalysed by thiosulfate/3-mercaptopyruvate sulfurtransferase: B4U37_12425.
* L-Cysteine <=> D-Cysteine (R00903, EC 5.1.1.10). Catalysed by amino-acid racemase: B4U37_03345.
* 3-Sulfinylpyruvate <=> 3-Sulfino-L-alanine. 3-Sulfino-L-alanine + 2-Oxoglutarate <=> 3-Sulfinylpyruvate + L-Glutamate (R02619, EC 2.6.1.1). Catalysed by aspartate aminotransferase: B4U37_12620.
* L-Cysteine + [Enzyme]-cysteine <=> [Enzyme]-S-sulfanylcysteine. [Enzyme]-cysteine + L-Cysteine <=> [Enzyme]-S-sulfanylcysteine + L-Alanine (R07460, EC 2.8.1.7). Catalysed by cysteine desulfurase: B4U37_15725, B4U37_15910, B4U37_16905.
* Taurine <=> Sulfoacetaldehyde. Taurine + Pyruvate <=> Sulfoacetaldehyde + L-Alanine (R05652, EC 2.6.1.77). Catalysed by taurine-pyruvate aminotransferase: B4U37_15635.
* Mercaptopyruvate <=> L-Cysteine. L-Cysteine + 2-Oxoglutarate <=> Mercaptopyruvate + Glutamate (R00896, EC 2.6.1.1). Catalysed by aspartate aminotransferase: B4U37_12620.
* Phosphoenolpyruvate <=> Pyruvate. Nucleoside triphosphate + Pyruvate <=> NDP + Phosphoenolpyruvate (R02320, EC 2.7.1.40). Catalysed by pyruvate kinase: B4U37_16740.
* Oxaloacetate <=> L-Aspartate. L-Aspartate + H2O + Oxygen <=> Oxaloacetate + Ammonia + Hydrogen peroxide (R00357, EC 1.4.3.16). Catalysed by L-aspartate oxidase: B4U37_15905.
* L-Threonine O-3-phosphate <=> D-1-Aminopropan-2-ol O-phosphate. L-Threonine O-3-phosphate <=> D-1-Aminopropan-2-ol O-phosphate + CO2 (R06530, EC 4.1.1.81). Catalysed by threonine-phosphate decarboxylase: B4U37_11535.
* Glyoxylate <=> Glycolate. Glycolate + NAD+ <=> Glyoxylate + NADH + H+ (R00717, EC 1.1.1.26). Catalysed by glyoxylate reductase: B4U37_18350.
* 2-Oxoglutarate <=> Succinyl-CoA. 2-Oxoglutarate + CoA + NAD+ <=> Succinyl-CoA + CO2 + NADH + H+ (R08549, EC 1.2.1.105). Catalysed by 2-oxoglutarate dehydrogenase E1 component: B4U37_04025; dihydrolipoyl dehydrogenase: B4U37_09080, B4U37_11705, B4U37_14085; 2-oxoglutarate dehydrogenase E2 component (dihydrolipoamide succinyltransferase): B4U37_04030.
* D-Glutamate <=> D-Glutamine. D-Glutamine + H2O <=> D-Glutamate + Ammonia (R01579, EC 3.5.1.2). Catalysed by glutaminase: B4U37_09200; phosphoribosylformylglycinamidine synthase subunit PurQ / glutaminase: B4U37_02310.
* L-Glutamine <=> D-Glutamine (R00579, EC 5.1.1.10). Catalysed by amino-acid racemase: B4U37_03345.
* 2-Hydroxy-6-oxoocta-2,4,7-trienoate <=> 3-Vinylcatechol. 3-Vinylcatechol + Oxygen <=> 2-Hydroxy-6-oxoocta-2,4,7-trienoate (R05404, EC 1.13.11.2). Catalysed by catechol 2,3-dioxygenase: B4U37_05595.
* 2-Methylpropanoyl-CoA <=> 2-Methylprop-2-enoyl-CoA. 2-Methylpropanoyl-CoA + Acceptor <=> 2-Methylprop-2-enoyl-CoA + Reduced acceptor (R02661, EC 1.3.8.1, 1.3.8.7). Catalysed by butyryl-CoA dehydrogenase: B4U37_20560; acyl-CoA dehydrogenase: B4U37_08500.
* 2-Methylprop-2-enoyl-CoA <=> (S)-3-Hydroxyisobutyryl-CoA. 2-Methylprop-2-enoyl-CoA + H2O <=> (S)-3-Hydroxyisobutyryl-CoA (R04224, EC 4.2.1.17). Catalysed by enoyl-CoA hydratase: B4U37_11785.
* (S)-3-Hydroxyisobutyrate <=> (S)-Methylmalonate semialdehyde. (S)-3-Hydroxyisobutyrate + NAD+ <=> (S)-Methylmalonate semialdehyde + NADH + H+ (R05066, EC 1.1.1.31). Catalysed by 3-hydroxyisobutyrate dehydrogenase: B4U37_08170.
* (S)-Methylmalonate semialdehyde <=> Propanoyl-CoA. (S)-Methylmalonate semialdehyde + CoA + NAD+ <=> Propanoyl-CoA + CO2 + NADH + H+ (R00935, EC 1.2.1.27). Catalysed by malonate-semialdehyde dehydrogenase (acetylating) / methylmalonate-semialdehyde dehydrogenase: B4U37_15640.
* (S)-Methylmalonate semialdehyde <=> Methylmalonate. (S)-Methylmalonate semialdehyde + NAD+ + H2O <=> Methylmalonate + NADH + H+ (R03869, EC 1.2.1.3). Catalysed by aldehyde dehydrogenase (NAD+): B4U37_04090, B4U37_11775.
* 2-Methylpropanoyl-CoA <=> [Dihydrolipoyllysine-residue (2-methylpropanoyl)transferase] S-(2-methylpropanoyl)dihydrolipoyllysine. 2-Methylpropanoyl-CoA + Enzyme N6-(dihydrolipoyl)lysine <=> CoA + [Dihydrolipoyllysine-residue (2-methylpropanoyl)transferase] S-(2-methylpropanoyl)dihydrolipoyllysine (R02662, EC 2.3.1.168). Catalysed by 2-oxoisovalerate dehydrogenase E2 component (dihydrolipoyl transacylase): B4U37_11710, B4U37_14070.
* Phenylpyruvate <=> 2-Hydroxyphenylacetate. Phenylpyruvate + Oxygen <=> 2-Hydroxyphenylacetate + CO2 (R01372, EC 1.13.11.27). Catalysed by 4-hydroxyphenylpyruvate dioxygenase: B4U37_11700.
* D-Phenylalanine <=> Phenylpyruvate. D-Phenylalanine + 2-Oxoglutarate <=> Phenylpyruvate + D-Glutamate (R01582, EC 2.6.1.21). Catalysed by D-alanine transaminase: B4U37_11205.
* L-Phenylalanine <=> Phenylpyruvate. L-Phenylalanine + H2O + NAD+ <=> Phenylpyruvate + Ammonia + NADH + H+ (R00688, EC 1.4.1.20). Catalysed by phenylalanine dehydrogenase: B4U37_11725.
* 2-Phenylacetamide <=> Phenylacetic acid. 2-Phenylacetamide + H2O <=> Phenylacetic acid + Ammonia (R02540, EC 3.5.1.4). Catalysed by amidase: B4U37_04125, B4U37_05065.
* L-Phenylalanine <=> 2-Phenylacetamide. L-Phenylalanine + Oxygen <=> 2-Phenylacetamide + CO2 (R00698, EC 1.11.1.21). Catalysed by catalase-peroxidase: B4U37_01020.
* L-Tyrosine <=> 3-(4-Hydroxyphenyl)pyruvate. L-Tyrosine + H2O + NAD+ <=> 3-(4-Hydroxyphenyl)pyruvate + Ammonia + NADH + H+ (R09830, EC 1.4.1.20). Catalysed by phenylalanine dehydrogenase: B4U37_11725.
* 4-Hydroxyphenylacetate <=> 3,4-Dihydroxyphenylacetate. 4-Hydroxyphenylacetate + Oxygen + NADH + H+ <=> 3,4-Dihydroxyphenylacetate + NAD+ + H2O (R02698, EC 1.14.14.9). Catalysed by 4-hydroxyphenylacetate 3-monooxygenase: B4U37_04110; anthranilate 3-monooxygenase (FAD) / 4-hydroxyphenylacetate 3-monooxygenase: B4U37_13975.
* Mandelonitrile <=> Prunasin. Prunasin + H2O <=> Mandelonitrile + D-Glucose (R02558, EC 3.2.1.21). Catalysed by beta-glucosidase: B4U37_18745; beta-glucosidase: B4U37_18160.
* Prunasin <=> Amygdalin. Prunasin + D-Glucose <=> Amygdalin + H2O (R02985, EC 3.2.1.21). Catalysed by beta-glucosidase: B4U37_18745; beta-glucosidase: B4U37_18160.
* Quercetin <=> Isoquercitrin. Isoquercitrin + H2O <=> Quercetin + beta-D-Glucose (R13065, EC 3.2.1.21). Catalysed by beta-glucosidase: B4U37_18745; beta-glucosidase: B4U37_18160.
* 4-Coumaryl alcohol <=> p-Hydroxyphenyl lignin (R04007, EC 1.11.1.21). Catalysed by catalase-peroxidase: B4U37_01020.
* Coniferyl alcohol <=> Guaiacyl lignin (R02596, EC 1.11.1.21). Catalysed by catalase-peroxidase: B4U37_01020.
* Sinapyl alcohol <=> Syringyl lignin (R03919, EC 1.11.1.21). Catalysed by catalase-peroxidase: B4U37_01020.
* Itaconate <=> Itaconyl-CoA. ATP + Itaconate + CoA <=> ADP + Orthophosphate + Itaconyl-CoA (R02404, EC 6.2.1.5). Catalysed by succinyl-CoA synthetase alpha subunit: B4U37_09895; succinyl-CoA synthetase beta subunit: B4U37_09890.
* Glycerone phosphate <=> Methylglyoxal. Glycerone phosphate <=> Methylglyoxal + Orthophosphate (R01016, EC 4.2.3.3). Catalysed by methylglyoxal synthase: B4U37_12675.
* GTP <=> Guanosine 3'-diphosphate 5'-triphosphate. ATP + GTP <=> AMP + Guanosine 3'-diphosphate 5'-triphosphate (R00429, EC 2.7.6.5). Catalysed by GTP diphosphokinase / guanosine-3',5'-bis(diphosphate) 3'-diphosphatase: B4U37_15790; GTP pyrophosphokinase: B4U37_07195.
* Guanosine 3'-diphosphate 5'-triphosphate <=> Guanosine 3',5'-bis(diphosphate). Guanosine 3'-diphosphate 5'-triphosphate + H2O <=> Guanosine 3',5'-bis(diphosphate) + Orthophosphate (R03409, EC 3.6.1.11, 3.6.1.40). Catalysed by exopolyphosphatase / guanosine-5'-triphosphate,3'-diphosphate pyrophosphatase: B4U37_19900.
* Guanosine 3',5'-bis(diphosphate) <=> GDP. Guanosine 3',5'-bis(diphosphate) + H2O <=> GDP + Diphosphate (R00336, EC 3.1.7.2). Catalysed by GTP diphosphokinase / guanosine-3',5'-bis(diphosphate) 3'-diphosphatase: B4U37_15790.
* GDP <=> GTP. GTP + Pyruvate <=> GDP + Phosphoenolpyruvate (R00430, EC 2.7.1.40). Catalysed by pyruvate kinase: B4U37_16740.
* 3',5'-Cyclic GMP <=> GMP. 3',5'-Cyclic GMP + H2O <=> GMP (R01234, EC 3.1.4.17). Catalysed by 3',5'-cyclic-nucleotide phosphodiesterase: B4U37_11405.
* Guanosine <=> Guanine. Guanosine + H2O <=> Guanine + D-Ribose (R01677, EC 3.2.2.1). Catalysed by purine nucleosidase: B4U37_04505, B4U37_08015, B4U37_12185.
* Guanine <=> GMP. GMP + Diphosphate <=> Guanine + 5-Phospho-alpha-D-ribose 1-diphosphate (R01229, EC 2.4.2.22, 2.4.2.8). Catalysed by hypoxanthine phosphoribosyltransferase: B4U37_00400; xanthine phosphoribosyltransferase: B4U37_05995.
* Xanthosine <=> Xanthine. Xanthosine + H2O <=> Xanthine + D-Ribose (R02143, EC 3.2.2.1). Catalysed by purine nucleosidase: B4U37_04505, B4U37_08015, B4U37_12185.
* Xanthine <=> Xanthosine 5'-phosphate. Xanthosine 5'-phosphate + Diphosphate <=> Xanthine + 5-Phospho-alpha-D-ribose 1-diphosphate (R02142, EC 2.4.2.22, 2.4.2.8). Catalysed by hypoxanthine phosphoribosyltransferase: B4U37_00400; xanthine phosphoribosyltransferase: B4U37_05995.
* Xanthosine 5'-phosphate <=> Xanthosine. Xanthosine 5'-phosphate + H2O <=> Xanthosine + Orthophosphate (R02719, EC 3.1.3.5). Catalysed by 5'-nucleotidase: B4U37_18445.
* Xanthosine <=> Xanthine. Xanthosine + Orthophosphate <=> Xanthine + alpha-D-Ribose 1-phosphate (R02297, EC 2.4.2.1). Catalysed by purine-nucleoside phosphorylase: B4U37_13250; purine-nucleoside phosphorylase: B4U37_11865.
* dGTP <=> dGMP. dGTP + H2O <=> dGMP + Diphosphate (R01855, EC 3.6.1.-). Catalysed by XTP/dITP diphosphohydrolase: B4U37_16250.
* Deoxyguanosine <=> dGMP. ATP + Deoxyguanosine <=> ADP + dGMP (R01967, EC 2.7.1.113). Catalysed by deoxyguanosine kinase: B4U37_00110.
* Deoxyguanosine <=> dGMP. dGMP + H2O <=> Deoxyguanosine + Orthophosphate (R01968, EC 3.1.3.5). Catalysed by 5'-nucleotidase: B4U37_18445.
* Deoxyguanosine <=> Guanine. Deoxyguanosine + Orthophosphate <=> Guanine + 2-Deoxy-D-ribose 1-phosphate (R01969, EC 2.4.2.1). Catalysed by purine-nucleoside phosphorylase: B4U37_13250; purine-nucleoside phosphorylase: B4U37_11865.
* Dihydrofolate <=> Folate. Dihydrofolate + NAD+ <=> Folate + NADH + H+ (R02235, EC 1.5.1.3). Catalysed by dihydrofolate reductase: B4U37_12225.
* Folate <=> Tetrahydrofolate. Tetrahydrofolate + 2 NAD+ <=> Folate + 2 NADH + 2 H+ (R00937, EC 1.5.1.3). Catalysed by dihydrofolate reductase: B4U37_12225.
* Folinic acid <=> 5,10-Methenyltetrahydrofolate. ATP + Folinic acid + H+ <=> ADP + Orthophosphate + 5,10-Methenyltetrahydrofolate (R02301, EC 6.3.3.2). Catalysed by 5-formyltetrahydrofolate cyclo-ligase: B4U37_14955.
* Tetrahydrofolate <=> 10-Formyltetrahydrofolate. L-Methionyl-tRNA + 10-Formyltetrahydrofolate <=> Tetrahydrofolate + N-Formylmethionyl-tRNA (R03940, EC 2.1.2.9). Catalysed by methionyl-tRNA formyltransferase: B4U37_09695.
* Tetrahydrofolate <=> 5,10-Methenyltetrahydrofolate. 5'-Phosphoribosylglycinamide + 5,10-Methenyltetrahydrofolate + H2O <=> 5'-Phosphoribosyl-N-formylglycinamide + Tetrahydrofolate (R04326, EC 2.1.2.2). Catalysed by phosphoribosylglycinamide formyltransferase 1: B4U37_02335.
* Folate <=> Tetrahydrofolate. Tetrahydrofolate + 2 NADP+ <=> Folate + 2 NADPH + 2 H+ (R00940, EC 1.5.1.3). Catalysed by dihydrofolate reductase: B4U37_12225.
* Dihydrofolate <=> Folate. Dihydrofolate + NADP+ <=> Folate + NADPH + H+ (R02236, EC 1.5.1.3). Catalysed by dihydrofolate reductase: B4U37_12225.
* L-Methionine <=> Methanethiol. O-Acetyl-L-homoserine + Methanethiol <=> L-Methionine + Acetate (R00651, EC 2.5.1.49). Catalysed by O-acetylhomoserine (thiol)-lyase: B4U37_07895.
* Thiosulfate <=> Sulfite. Thiosulfate + Cyanide ion <=> Sulfite + Thiocyanate (R01931, EC 2.8.1.1). Catalysed by thiosulfate/3-mercaptopyruvate sulfurtransferase: B4U37_12425.
* Adenosine <=> Adenine. Adenosine + H2O <=> Adenine + D-Ribose (R01245, EC 3.2.2.1). Catalysed by purine nucleosidase: B4U37_04505, B4U37_08015, B4U37_12185.
* Adenosine <=> Adenine. Adenosine + Orthophosphate <=> Adenine + alpha-D-Ribose 1-phosphate (R01561, EC 2.4.2.1). Catalysed by purine-nucleoside phosphorylase: B4U37_13250; purine-nucleoside phosphorylase: B4U37_11865; purine-nucleoside/S-methyl-5'-thioadenosine phosphorylase / adenosine deaminase: B4U37_09545.
* AMP <=> Adenine. AMP + Diphosphate <=> Adenine + 5-Phospho-alpha-D-ribose 1-diphosphate (R00190, EC 2.4.2.7). Catalysed by adenine phosphoribosyltransferase: B4U37_15795.
* 3',5'-Cyclic AMP <=> AMP. 3',5'-Cyclic AMP + H2O <=> AMP (R00191, EC 3.1.4.17). Catalysed by 3',5'-cyclic-nucleotide phosphodiesterase: B4U37_11405.
* dATP <=> dADP. dATP + Pyruvate <=> dADP + Phosphoenolpyruvate (R01138, EC 2.7.1.40). Catalysed by pyruvate kinase: B4U37_16740.
* dADP <=> dAMP. ATP + dAMP <=> ADP + dADP (R01547, EC 2.7.4.3). Catalysed by adenylate kinase: B4U37_00765.
* dAMP <=> Deoxyadenosine. dAMP + H2O <=> Deoxyadenosine + Orthophosphate (R02088, EC 3.1.3.5). Catalysed by 5'-nucleotidase: B4U37_18445.
* Deoxyadenosine <=> Deoxyinosine. Deoxyadenosine + H2O <=> Deoxyinosine + Ammonia (R02556, EC 3.5.4.4). Catalysed by adenosine deaminase: B4U37_01000.
* Deoxyadenosine <=> Adenine. Deoxyadenosine + Orthophosphate <=> Adenine + 2-Deoxy-D-ribose 1-phosphate (R02557, EC 2.4.2.1). Catalysed by purine-nucleoside phosphorylase: B4U37_13250; purine-nucleoside phosphorylase: B4U37_11865.
* dAMP <=> Deoxyadenosine. ATP + Deoxyadenosine <=> ADP + dAMP (R02089, EC 2.7.1.76). Catalysed by deoxyadenosine/deoxycytidine kinase: B4U37_00105.
* L-Methionine <=> Methanethiol. L-Methionine + H2O <=> Methanethiol + Ammonia + 2-Oxobutanoate (R00654, EC 4.4.1.11). Catalysed by methionine-gamma-lyase: B4U37_16940.
* L-Methionine <=> L-Methionine S-oxide. L-Methionine + Thioredoxin disulfide + H2O <=> L-Methionine S-oxide + Thioredoxin (R02025, EC 1.8.4.14). Catalysed by L-methionine (R)-S-oxide reductase: B4U37_16935.
* Cob(I)yrinate a,c diamide <=> Adenosyl cobyrinate a,c diamide. Cob(I)yrinate a,c diamide + ATP <=> Adenosyl cobyrinate a,c diamide + Triphosphate (R05220, EC 2.5.1.17). Catalysed by cob(I)alamin adenosyltransferase: B4U37_05295; cob(I)alamin adenosyltransferase: B4U37_11575.
* 1-(5'-Phosphoribosyl)-5-amino-4-imidazolecarboxamide <=> 5-Amino-4-imidazolecarboxyamide. 1-(5'-Phosphoribosyl)-5-amino-4-imidazolecarboxamide + Diphosphate <=> 5-Amino-4-imidazolecarboxyamide + 5-Phospho-alpha-D-ribose 1-diphosphate (R04378, EC 2.4.2.7). Catalysed by adenine phosphoribosyltransferase: B4U37_15795.
* Inosine <=> Hypoxanthine. Inosine + H2O <=> Hypoxanthine + D-Ribose (R01770, EC 3.2.2.1). Catalysed by purine nucleosidase: B4U37_04505, B4U37_08015, B4U37_12185.
* Hypoxanthine <=> Adenine. Adenine + H2O <=> Hypoxanthine + Ammonia (R01244, EC 3.5.4.2). Catalysed by adenine deaminase: B4U37_02355, B4U37_06095.
* Hypoxanthine <=> Deoxyinosine. Deoxyinosine + Orthophosphate <=> Hypoxanthine + 2-Deoxy-D-ribose 1-phosphate (R02748, EC 2.4.2.1). Catalysed by purine-nucleoside phosphorylase: B4U37_13250; purine-nucleoside phosphorylase: B4U37_11865.
* IMP <=> Hypoxanthine. IMP + Diphosphate <=> Hypoxanthine + 5-Phospho-alpha-D-ribose 1-diphosphate (R01132, EC 2.4.2.8). Catalysed by hypoxanthine phosphoribosyltransferase: B4U37_00400.
* IMP <=> GMP. IMP + Ammonia + NADP+ <=> GMP + NADPH + H+ (R01134, EC 1.7.1.7). Catalysed by GMP reductase: B4U37_02095.
* Dimethylallyl diphosphate <=> tRNA containing 6-isopentenyladenosine. Dimethylallyl diphosphate + tRNA adenine <=> Diphosphate + tRNA containing 6-isopentenyladenosine (R01122, EC 2.5.1.75). Catalysed by tRNA dimethylallyltransferase: B4U37_10390.
* 3-Methyl-2-oxobutanoic acid <=> L-Valine. L-Valine + H2O + NAD+ <=> 3-Methyl-2-oxobutanoic acid + Ammonia + NADH + H+ (R01434, EC 1.4.1.9). Catalysed by leucine dehydrogenase: B4U37_14095.
* 3-Methyl-2-oxobutanoic acid <=> [Dihydrolipoyllysine-residue (2-methylpropanoyl)transferase] S-(2-methylpropanoyl)dihydrolipoyllysine. 3-Methyl-2-oxobutanoic acid + Enzyme N6-(lipoyl)lysine <=> [Dihydrolipoyllysine-residue (2-methylpropanoyl)transferase] S-(2-methylpropanoyl)dihydrolipoyllysine + CO2 (R01701, EC 1.2.4.4). Catalysed by 2-oxoisovalerate dehydrogenase E1 component subunit alpha: B4U37_11720, B4U37_14080; 2-oxoisovalerate dehydrogenase E1 component subunit beta: B4U37_11715, B4U37_14075.
* 2-Oxobutanoate <=> 2-(alpha-Hydroxypropyl)thiamine diphosphate. 2-Oxobutanoate + Thiamin diphosphate <=> 2-(alpha-Hydroxypropyl)thiamine diphosphate + CO2 (R10996, EC 1.2.4.4). Catalysed by 2-oxoisovalerate dehydrogenase E1 component subunit alpha: B4U37_11720, B4U37_14080; 2-oxoisovalerate dehydrogenase E1 component subunit beta: B4U37_11715, B4U37_14075.
* 2-(alpha-Hydroxypropyl)thiamine diphosphate <=> Enzyme N6-(S-propyldihydrolipoyl)lysine. 2-(alpha-Hydroxypropyl)thiamine diphosphate + Enzyme N6-(lipoyl)lysine <=> Enzyme N6-(S-propyldihydrolipoyl)lysine + Thiamin diphosphate (R10997, EC 1.2.4.4). Catalysed by 2-oxoisovalerate dehydrogenase E1 component subunit alpha: B4U37_11720, B4U37_14080; 2-oxoisovalerate dehydrogenase E1 component subunit beta: B4U37_11715, B4U37_14075.
* (S)-3-Methyl-2-oxopentanoic acid <=> L-Isoleucine. L-Isoleucine + NAD+ + H2O <=> (S)-3-Methyl-2-oxopentanoic acid + Ammonia + NADH + H+ (R02196, EC 1.4.1.9). Catalysed by leucine dehydrogenase: B4U37_14095.
* (S)-3-Methyl-2-oxopentanoic acid <=> [Dihydrolipoyllysine-residue (2-methylpropanoyl)transferase] S-(2-methylbutanoyl)dihydrolipoyllysine. (S)-3-Methyl-2-oxopentanoic acid + Enzyme N6-(lipoyl)lysine <=> [Dihydrolipoyllysine-residue (2-methylpropanoyl)transferase] S-(2-methylbutanoyl)dihydrolipoyllysine + CO2 (R04225, EC 1.2.4.4). Catalysed by 2-oxoisovalerate dehydrogenase E1 component subunit alpha: B4U37_11720, B4U37_14080; 2-oxoisovalerate dehydrogenase E1 component subunit beta: B4U37_11715, B4U37_14075.
* (S)-2-Methylbutanoyl-CoA <=> [Dihydrolipoyllysine-residue (2-methylpropanoyl)transferase] S-(2-methylbutanoyl)dihydrolipoyllysine. (S)-2-Methylbutanoyl-CoA + Enzyme N6-(dihydrolipoyl)lysine <=> CoA + [Dihydrolipoyllysine-residue (2-methylpropanoyl)transferase] S-(2-methylbutanoyl)dihydrolipoyllysine (R03174, EC 2.3.1.168). Catalysed by 2-oxoisovalerate dehydrogenase E2 component (dihydrolipoyl transacylase): B4U37_11710, B4U37_14070.
* D-Fructose <=> D-Fructose 6-phosphate. ATP + D-Fructose <=> ADP + D-Fructose 6-phosphate (R00760, EC 2.7.1.4). Catalysed by fructokinase: B4U37_20800.
* D-Fructose 1-phosphate <=> Glycerone phosphate. D-Fructose 1-phosphate <=> Glycerone phosphate + D-Glyceraldehyde (R02568, EC 4.1.2.13). Catalysed by fructose-bisphosphate aldolase, class II: B4U37_20515.
* D-Fructose 1-phosphate <=> D-Fructose 1,6-bisphosphate. ATP + D-Fructose 1-phosphate <=> ADP + D-Fructose 1,6-bisphosphate (R13203, EC 2.7.1.56). Catalysed by 1-phosphofructokinase: B4U37_05870.
* D-Fructose <=> D-Fructose 1-phosphate. Protein N(pi)-phospho-L-histidine + D-Fructose <=> Protein histidine + D-Fructose 1-phosphate (R03232, EC 2.7.1.202). Catalysed by fructose PTS system EIIBC or EIIC component: B4U37_05875.
